alpha-Linolenic acid metabolism - Helicobacter pylori oki128
KEGG pathway hpyd00592
Organism: Helicobacter pylori oki128 (Prokaryotes > Bacteria > Campylobacterota > Helicobacter)
Projected from a reference pathway through KEGG orthologs, so not all of it need apply to this organism.
Class: Metabolism > Lipid metabolism

## Reactions
* Phosphatidylcholine => (9Z,12Z,15Z)-Octadecatrienoic acid. Phosphatidylcholine + H2O <=> 1-Acyl-sn-glycero-3-phosphocholine + (9Z,12Z,15Z)-Octadecatrienoic acid (R07859, EC 3.1.1.4). Catalysed by phospholipase A1/A2: HPOKI128_02505.
* Phosphatidylcholine => (9Z,12Z,15Z)-Octadecatrienoic acid. Phosphatidylcholine + H2O <=> 2-Acyl-sn-glycero-3-phosphocholine + (9Z,12Z,15Z)-Octadecatrienoic acid (R07860, EC 3.1.1.32). Catalysed by phospholipase A1/A2: HPOKI128_02505.
